# Metabolic pathways - Kitasatospora albolonga (part 4 of 9)
KEGG pathway kab01100
Organism: Kitasatospora albolonga (Prokaryotes > Bacteria > Actinomycetota > Kitasatospora)
The steps and any description are KEGG's general ones. This genome's genes are matched to them by orthology.

GABA biosynthesis, eukaryotes, putrescine => GABA (module M00135, complete in this genome):
1) Putrescine <=> N-Acetylputrescine. Reaction R01156. No gene is listed for this step.
2) N-Acetylputrescine <=> N4-Acetylaminobutanal. N-Acetylputrescine + H2O + Oxygen <=> N4-Acetylaminobutanal + Ammonia + Hydrogen peroxide (R04025, EC 1.4.3.4). Catalysed by monoamine oxidase: B7C62_09915.
3) N4-Acetylaminobutanal <=> 4-Acetamidobutanoate. N4-Acetylaminobutanal + NAD+ + H2O <=> 4-Acetamidobutanoate + NADH + H+ (R05050, EC 1.2.1.3). Catalysed by aldehyde dehydrogenase (NAD+): B7C62_03855, B7C62_05290, B7C62_08470, B7C62_09910, B7C62_14640, B7C62_23155.
4) 4-Acetamidobutanoate <=> 4-Aminobutanoate. Reaction R01987. No gene is listed for this step.

Cysteine biosynthesis, homocysteine + serine => cysteine (module M00338, complete in this genome):
1) L-Serine + L-Homocysteine <=> L-Cystathionine. L-Serine + L-Homocysteine <=> L-Cystathionine + H2O (R01290, EC 4.2.1.22). Catalysed by cystathionine beta-synthase: B7C62_12270.
2) L-Cystathionine <=> L-Cysteine. L-Cystathionine + H2O <=> L-Cysteine + Ammonia + 2-Oxobutanoate (R01001, EC 4.4.1.1). Catalysed by cystathionine gamma-lyase: B7C62_17475.

Phosphate acetyltransferase-acetate kinase pathway, acetyl-CoA => acetate (module M00579, complete in this genome):
1) Acetyl-CoA <=> Acetyl phosphate. Acetyl-CoA + Orthophosphate <=> CoA + Acetyl phosphate (R00230, EC 2.3.1.8). Catalysed by phosphate acetyltransferase: B7C62_26070.
2) Acetyl phosphate <=> Acetate. ATP + Acetate <=> ADP + Acetyl phosphate (R00315, EC 2.7.2.1). Catalysed by acetate kinase: B7C62_26065.

Lipoic acid biosynthesis, plants and bacteria, octanoyl-ACP => dihydrolipoyl-E2/H (module M00881, complete in this genome):
1) Octanoyl-[acp] <=> [Lipoyl-carrier protein E2]-N6-octanoyl-L-lysine. Reaction R12427. No gene is listed for this step.
2) [Lipoyl-carrier protein E2]-N6-octanoyl-L-lysine <=> Enzyme N6-(dihydrolipoyl)lysine. [Lipoyl-carrier protein E2]-N6-octanoyl-L-lysine + [Fe-S] cluster scaffold protein carrying a [4Fe-4S]2+ cluster + 2 S-Adenosyl-L-methionine + 2 Reduced [2Fe-2S] ferredoxin + 8 H+ <=> Enzyme N6-(dihydrolipoyl)lysine + [Fe-S] cluster scaffold protein + 2 Hydrogen sulfide + 4 Fe2+ + 2 L-Methionine + 2 5'-Deoxyadenosine + 2 Oxidized [2Fe-2S] ferredoxin (R12423, EC 2.8.1.8). Catalysed by lipoyl synthase: B7C62_07720.
3) From the substrate of step 1: Octanoyl-[acp] <=> [Glycine cleavage system H]-N6-octanoyl-L-lysine. Reaction R12428. No gene is listed for this step.
4) [Glycine cleavage system H]-N6-octanoyl-L-lysine <=> Dihydrolipoylprotein. [Glycine cleavage system H]-N6-octanoyl-L-lysine + [Fe-S] cluster scaffold protein carrying a [4Fe-4S]2+ cluster + 2 S-Adenosyl-L-methionine + 2 Reduced [2Fe-2S] ferredoxin + 8 H+ <=> Dihydrolipoylprotein + [Fe-S] cluster scaffold protein + 2 Hydrogen sulfide + 4 Fe2+ + 2 L-Methionine + 2 5'-Deoxyadenosine + 2 Oxidized [2Fe-2S] ferredoxin (R12424, EC 2.8.1.8). Catalysed by lipoyl synthase: B7C62_07720.

GDP-L-Fuc biosynthesis, GDP-Man => GDP-L-Fuc (module M01016, complete in this genome):
1) GDP-mannose <=> GDP-4-dehydro-6-deoxy-D-mannose. GDP-mannose <=> GDP-4-dehydro-6-deoxy-D-mannose + H2O (R00888, EC 4.2.1.47). Catalysed by GDPmannose 4,6-dehydratase: B7C62_29295.
2) GDP-4-dehydro-6-deoxy-D-mannose <=> GDP-L-fucose. GDP-L-fucose + NADP+ <=> GDP-4-dehydro-6-deoxy-D-mannose + NADPH + H+ (R05692, EC 1.1.1.271). Catalysed by GDP-L-fucose synthase: B7C62_29300.

Reductive citrate cycle (Arnon-Buchanan cycle) (module M00173, partly present):
1) Acetyl-CoA <=> Pyruvate. Reaction R01196 (B7C62_21655, B7C62_21650), as in the alternative to steps 1-3 of module M00307.
2) Pyruvate <=> Phosphoenolpyruvate. ATP + Pyruvate + Orthophosphate <=> AMP + Phosphoenolpyruvate + Diphosphate (R00206, EC 2.7.9.1). Catalysed by pyruvate, orthophosphate dikinase: B7C62_09145, B7C62_29030.
3) Phosphoenolpyruvate <=> Oxaloacetate. Orthophosphate + Oxaloacetate <=> H2O + Phosphoenolpyruvate + CO2 (R00345, EC 4.1.1.31). Catalysed by phosphoenolpyruvate carboxylase: B7C62_12650.
4) Oxaloacetate <=> (S)-Malate. Reaction R00342 (B7C62_22725), as in step 10 of module M00009.
5) (S)-Malate <=> Fumarate. Reaction R01082 (B7C62_23935, aspA), as in step 9 of module M00009.
6) Fumarate <=> Succinate. Reaction R02164 (B7C62_22880, sdhA, B7C62_22875, B7C62_33720, B7C62_22890, B7C62_33710, B7C62_22885), as in step 8 of module M00009.
7) Succinate <=> Succinyl-CoA. Reaction R00405 (B7C62_22670, B7C62_22665), as in step 7 of module M00009.
8) Succinyl-CoA <=> 2-Oxoglutarate. Reaction R01197 (B7C62_21655, B7C62_21650), as in the alternative to steps 4-5 of module M00009.
9) 2-Oxoglutarate <=> Isocitrate. Reaction R00267 (B7C62_31305), as in step 3 of module M00009.
10) Isocitrate <=> cis-Aconitate. Reaction R01900 (B7C62_29630), as in step 2 of module M00009.
11) cis-Aconitate <=> Citrate. Reaction R01325 (B7C62_29630), as in step 2 of module M00009.
12) Citrate <=> (3S)-Citryl-CoA. Reaction R01322. No gene is listed for this step.
13) (3S)-Citryl-CoA <=> Oxaloacetate + Acetyl-CoA. Reaction R00354. No gene is listed for this step.

Cobalamin biosynthesis, aerobic, uroporphyrinogen III => precorrin 2 => cobyrinate a,c-diamide (module M00925, partly present):
1) Uroporphyrinogen III <=> Precorrin 2. Reaction R03194 (B7C62_04330, B7C62_14165), as in step 6 of module M00846.
2) Precorrin 2 <=> Precorrin 3A. S-Adenosyl-L-methionine + Precorrin 2 <=> S-Adenosyl-L-homocysteine + Precorrin 3A + H+ (R03948, EC 2.1.1.130). Catalysed by precorrin-2 C20-methyltransferase / precorrin-3B C17-methyltransferase: B7C62_18145.
3) Precorrin 3A <=> Precorrin 3B. Precorrin 3A + Oxygen + NADH + H+ <=> Precorrin 3B + NAD+ + H2O (R05217, EC 1.14.13.83). Catalysed by precorrin-3B synthase: B7C62_18155.
4) Precorrin 3B <=> Precorrin 4. S-Adenosyl-L-methionine + Precorrin 3B <=> S-Adenosyl-L-homocysteine + Precorrin 4 (R05180, EC 2.1.1.131). Catalysed by precorrin-2 C20-methyltransferase / precorrin-3B C17-methyltransferase: B7C62_18145.
5) Precorrin 4 <=> Precorrin 5. S-Adenosyl-L-methionine + Precorrin 4 <=> S-Adenosyl-L-homocysteine + Precorrin 5 (R05181, EC 2.1.1.133). Catalysed by precorrin-4/cobalt-precorrin-4 C11-methyltransferase: B7C62_18065.
6) Precorrin 5 <=> Precorrin 6X. Precorrin 6X + Acetate + S-Adenosyl-L-homocysteine <=> Precorrin 5 + S-Adenosyl-L-methionine + H2O (R05219, EC 2.1.1.152). Catalysed by precorrin-6A synthase: B7C62_31380.
7) Precorrin 6X <=> Precorrin 6Y. Precorrin 6Y + NADP+ <=> Precorrin 6X + NADPH + H+ (R05150, EC 1.3.1.54). Catalysed by precorrin-6A/cobalt-precorrin-6A reductase: B7C62_18140.
8) Precorrin 6Y <=> Precorrin 8X. 2 S-Adenosyl-L-methionine + Precorrin 6Y <=> 2 S-Adenosyl-L-homocysteine + Precorrin 8X + CO2 (R05149, EC 2.1.1.132). Catalysed by precorrin-6B C5,15-methyltransferase / cobalt-precorrin-6B C5,C15-methyltransferase: B7C62_04340, B7C62_18060.
9) Precorrin 8X <=> Hydrogenobyrinate (R05177, EC 5.4.99.61). Catalysed by precorrin-8X/cobalt-precorrin-8 methylmutase: cobH (B7C62_18150).
10) Hydrogenobyrinate <=> Hydrogenobyrinate a,c diamide. Hydrogenobyrinate + 2 L-Glutamine + 2 ATP + 2 H2O <=> Hydrogenobyrinate a,c diamide + 2 Orthophosphate + 2 L-Glutamate + 2 ADP (R05224, EC 6.3.5.9). Catalysed by cobyrinic acid a,c-diamide synthase: B7C62_06095.
11) Hydrogenobyrinate a,c diamide <=> Cob(II)yrinate a,c diamide. Hydrogenobyrinate a,c diamide + Cobalt ion + ATP + H2O <=> Cob(II)yrinate a,c diamide + Orthophosphate + ADP + H+ (R05227, EC 6.6.1.2). Catalysed by cobaltochelatase CobN: B7C62_18160.

Tetrahydrofolate biosynthesis, GTP => THF (module M00126, partly present):
1) GTP <=> Formamidopyrimidine nucleoside triphosphate. GTP + H2O <=> Formamidopyrimidine nucleoside triphosphate (R00428, EC 3.5.4.16). Catalysed by GTP cyclohydrolase IA: B7C62_14545.
2) Formamidopyrimidine nucleoside triphosphate <=> 2,5-Diaminopyrimidine nucleoside triphosphate. Formamidopyrimidine nucleoside triphosphate + H2O <=> 2,5-Diaminopyrimidine nucleoside triphosphate + Formate (R05046, EC 3.5.4.16). Catalysed by GTP cyclohydrolase IA: B7C62_14545.
3) 2,5-Diaminopyrimidine nucleoside triphosphate <=> 2,5-Diamino-6-(5'-triphosphoryl-3',4'-trihydroxy-2'-oxopentyl)-amino-4-oxopyrimidine (R05048, EC 3.5.4.16). Catalysed by GTP cyclohydrolase IA: B7C62_14545.
4) 2,5-Diamino-6-(5'-triphosphoryl-3',4'-trihydroxy-2'-oxopentyl)-amino-4-oxopyrimidine <=> 7,8-Dihydroneopterin 3'-triphosphate. 7,8-Dihydroneopterin 3'-triphosphate + H2O <=> 2,5-Diamino-6-(5'-triphosphoryl-3',4'-trihydroxy-2'-oxopentyl)-amino-4-oxopyrimidine (R04639, EC 3.5.4.16). Catalysed by GTP cyclohydrolase IA: B7C62_14545.
5) 7,8-Dihydroneopterin 3'-triphosphate <=> Dihydroneopterin phosphate. Reaction R04638. No gene is listed for this step.
6) Dihydroneopterin phosphate <=> 7,8-Dihydroneopterin. Reaction R04621. No gene is listed for this step.
Alternative to steps 5-6: 7,8-Dihydroneopterin 3'-triphosphate <=> 7,8-Dihydroneopterin. 7,8-Dihydroneopterin 3'-triphosphate + 3 H2O <=> 7,8-Dihydroneopterin + 3 Orthophosphate (R04620, EC 3.1.3.1). Catalysed by alkaline phosphatase D: B7C62_02995, B7C62_07115, B7C62_08190.
7) 7,8-Dihydroneopterin <=> 6-(Hydroxymethyl)-7,8-dihydropterin. 7,8-Dihydroneopterin <=> Glycolaldehyde + 6-(Hydroxymethyl)-7,8-dihydropterin (R03504, EC 4.1.2.25). Catalysed by 7,8-dihydroneopterin aldolase/epimerase/oxygenase: B7C62_14530.
8) 6-(Hydroxymethyl)-7,8-dihydropterin <=> 6-Hydroxymethyl-7,8-dihydropterin diphosphate. ATP + 6-(Hydroxymethyl)-7,8-dihydropterin <=> AMP + 6-Hydroxymethyl-7,8-dihydropterin diphosphate (R03503, EC 2.7.6.3). Catalysed by 2-amino-4-hydroxy-6-hydroxymethyldihydropteridine diphosphokinase: B7C62_14535.
9) From the product of step 7: 6-(Hydroxymethyl)-7,8-dihydropterin <=> Dihydropteroate. 6-(Hydroxymethyl)-7,8-dihydropterin + 4-Aminobenzoate <=> Dihydropteroate + H2O (R03066, EC 2.5.1.15). Catalysed by dihydropteroate synthase: B7C62_14515.
10) From the product of step 8: 6-Hydroxymethyl-7,8-dihydropterin diphosphate <=> Dihydropteroate. 6-Hydroxymethyl-7,8-dihydropterin diphosphate + 4-Aminobenzoate <=> Diphosphate + Dihydropteroate (R03067, EC 2.5.1.15). Catalysed by dihydropteroate synthase: B7C62_14515.
11) Dihydropteroate <=> Dihydrofolate. ATP + Dihydropteroate + L-Glutamate <=> ADP + Orthophosphate + Dihydrofolate (R02237, EC 6.3.2.12, 6.3.2.17). Catalysed by dihydrofolate synthase / folylpolyglutamate synthase: B7C62_09720.
12) Dihydrofolate <=> Tetrahydrofolate. Reaction R00936 or R00939. No gene is listed for this step.

Lysine degradation, bacteria, L-lysine => glutarate => succinate/acetyl-CoA (module M00957, partly present):
1) L-Lysine <=> 5-Aminopentanamide. L-Lysine + Oxygen <=> 5-Aminopentanamide + CO2 + H2O (R00449, EC 1.13.12.2). Catalysed by lysine 2-monooxygenase: B7C62_03830.
2) 5-Aminopentanamide <=> 5-Aminopentanoate. 5-Aminopentanamide + H2O <=> 5-Aminopentanoate + Ammonia (R02273, EC 3.5.1.30). Catalysed by 5-aminopentanamidase: B7C62_03835.
3) 5-Aminopentanoate <=> 5-Oxopentanoate. 5-Aminopentanoate + 2-Oxoglutarate <=> 5-Oxopentanoate + L-Glutamate (R02274, EC 2.6.1.48). Catalysed by 4-aminobutyrate aminotransferase / (S)-3-amino-2-methylpropionate transaminase / 5-aminovalerate transaminase: B7C62_27610.
4) 5-Oxopentanoate <=> Glutarate. 5-Oxopentanoate + NAD+ + H2O <=> Glutarate + NADH + H+ (R02401, EC 1.2.1.20). Catalysed by succinate-semialdehyde dehydrogenase / glutarate-semialdehyde dehydrogenase: B7C62_00715, gabD2.
5) Glutarate + 2-Oxoglutarate <=> (S)-2-Hydroxyglutarate + Succinate. Reaction R12216. No gene is listed for this step.
6) (S)-2-Hydroxyglutarate <=> 2-Oxoglutarate. (S)-2-Hydroxyglutarate + Quinone <=> 2-Oxoglutarate + Hydroquinone (R12217, EC 1.1.5.13). Catalysed by (S)-2-hydroxyglutarate dehydrogenase: B7C62_18615.
7) From the product of step 4: Glutarate <=> Glutaryl-CoA. Reaction R13035. No gene is listed for this step.
8) Glutaryl-CoA <=> Crotonoyl-CoA. Glutaryl-CoA + Electron-transferring flavoprotein <=> Crotonoyl-CoA + Reduced electron-transferring flavoprotein + CO2 (R02488, EC 1.3.8.6). Catalysed by glutaryl-CoA dehydrogenase: B7C62_05500, B7C62_34595.
9) Crotonoyl-CoA <=> (S)-3-Hydroxybutanoyl-CoA. Reaction R03026 (B7C62_26215, B7C62_31355, B7C62_32545), as in step 26 of module M00087.
10) (S)-3-Hydroxybutanoyl-CoA <=> Acetoacetyl-CoA. Reaction R01975 (B7C62_32545), as in step 27 of module M00087.
11) Acetoacetyl-CoA <=> Acetyl-CoA. Reaction R00238 (B7C62_00520, B7C62_06850, B7C62_08505, B7C62_12280, B7C62_25915, B7C62_30245, B7C62_32540, B7C62_08320, B7C62_29750), as in step 28 of module M00087.

Leucine degradation, leucine => acetoacetate + acetyl-CoA (module M00036, partly present):
1) L-Leucine <=> 4-Methyl-2-oxopentanoate. L-Leucine + 2-Oxoglutarate <=> 4-Methyl-2-oxopentanoate + L-Glutamate (R01090, EC 2.6.1.42). Catalysed by branched-chain amino acid aminotransferase: B7C62_04270, B7C62_26835.
2) 4-Methyl-2-oxopentanoate + Enzyme N6-(lipoyl)lysine => [Dihydrolipoyllysine-residue (2-methylpropanoyl)transferase] S-(3-methylbutanoyl)dihydrolipoyllysine. 4-Methyl-2-oxopentanoate + Thiamin diphosphate <=> 3-Methyl-1-hydroxybutyl-ThPP + CO2 (R07601, EC 1.2.4.4). Catalysed by 2-oxoisovalerate dehydrogenase E1 component subunit alpha: B7C62_16580, B7C62_16665; 2-oxoisovalerate dehydrogenase E1 component subunit beta: B7C62_16575, B7C62_16660. Then: 3-Methyl-1-hydroxybutyl-ThPP + Enzyme N6-(lipoyl)lysine <=> [Dihydrolipoyllysine-residue (2-methylpropanoyl)transferase] S-(3-methylbutanoyl)dihydrolipoyllysine + Thiamin diphosphate (R07602, EC 1.2.4.4). Catalysed by 2-oxoisovalerate dehydrogenase E1 component subunit alpha: B7C62_16580, B7C62_16665; 2-oxoisovalerate dehydrogenase E1 component subunit beta: B7C62_16575, B7C62_16660.
3) [Dihydrolipoyllysine-residue (2-methylpropanoyl)transferase] S-(3-methylbutanoyl)dihydrolipoyllysine <=> 3-Methylbutanoyl-CoA + Enzyme N6-(dihydrolipoyl)lysine. 3-Methylbutanoyl-CoA + Enzyme N6-(dihydrolipoyl)lysine <=> CoA + [Dihydrolipoyllysine-residue (2-methylpropanoyl)transferase] S-(3-methylbutanoyl)dihydrolipoyllysine (R04097, EC 2.3.1.168). Catalysed by 2-oxoisovalerate dehydrogenase E2 component (dihydrolipoyl transacylase): B7C62_16570, B7C62_16655.
4) Enzyme N6-(dihydrolipoyl)lysine <=> Enzyme N6-(lipoyl)lysine. Reaction R07618 (B7C62_07665, B7C62_30035), as in step 6 of module M00009.
5) From the product of step 3: 3-Methylbutanoyl-CoA <=> 3-Methylcrotonyl-CoA. 3-Methylbutanoyl-CoA + FAD <=> 3-Methylcrotonyl-CoA + FADH2 (R04095, EC 1.3.8.7). Catalysed by acyl-CoA dehydrogenase: B7C62_02210, B7C62_05130, B7C62_29200, B7C62_29450.
6) 3-Methylcrotonyl-CoA <=> 3-Methylglutaconyl-CoA. ATP + 3-Methylcrotonyl-CoA + HCO3- <=> ADP + Orthophosphate + 3-Methylglutaconyl-CoA (R04138, EC 6.4.1.4). Catalysed by 3-methylcrotonyl-CoA carboxylase alpha subunit: B7C62_10600; 3-methylcrotonyl-CoA carboxylase beta subunit: B7C62_10595.
7) 3-Methylglutaconyl-CoA <=> (S)-3-Hydroxy-3-methylglutaryl-CoA. Reaction R02085. No gene is listed for this step.
8) (S)-3-Hydroxy-3-methylglutaryl-CoA <=> Acetoacetate. (S)-3-Hydroxy-3-methylglutaryl-CoA <=> Acetyl-CoA + Acetoacetate (R01360, EC 4.1.3.4). Catalysed by hydroxymethylglutaryl-CoA lyase: B7C62_10605.

Methylaspartate cycle (module M00740, partly present):
1) Oxaloacetate + Acetyl-CoA <=> Citrate. Reaction R00351 (B7C62_10245, B7C62_20760, B7C62_31335), as in step 1 of module M00009.
2) Citrate <=> cis-Aconitate. Reaction R01325 (B7C62_29630), as in step 2 of module M00009.
3) cis-Aconitate <=> Isocitrate. Reaction R01900 (B7C62_29630), as in step 2 of module M00009.
4) Isocitrate <=> Oxalosuccinate. Reaction R01899 (B7C62_31305), as in step 3 of module M00009.
5) Oxalosuccinate <=> 2-Oxoglutarate. Reaction R00268 (B7C62_31305), as in step 3 of module M00009.
6) 2-Oxoglutarate <=> L-Glutamate. L-Glutamate + NADP+ + H2O <=> 2-Oxoglutarate + Ammonia + NADPH + H+ (R00248, EC 1.4.1.13, 1.4.1.3, 1.4.1.4). Catalysed by glutamate dehydrogenase (NAD(P)+): B7C62_16045; glutamate dehydrogenase (NADP+): B7C62_23360; glutamate synthase (NADPH) large chain: B7C62_06900; glutamate synthase (NADPH) small chain: gltD (B7C62_06895).
7) L-Glutamate <=> L-threo-3-Methylaspartate. L-threo-3-Methylaspartate <=> L-Glutamate (R00262, EC 5.4.99.1). Catalysed by methylaspartate mutase sigma subunit: B7C62_02445; methylaspartate mutase epsilon subunit: B7C62_02450.
8) L-threo-3-Methylaspartate <=> Mesaconate. Reaction R03696. No gene is listed for this step.
9) Mesaconate <=> 2-Methylfumaryl-CoA. Reaction R10904. No gene is listed for this step.
10) 2-Methylfumaryl-CoA <=> L-erythro-3-Methylmalyl-CoA. Reaction R05076. No gene is listed for this step.
11) L-erythro-3-Methylmalyl-CoA <=> Glyoxylate. Reaction R00934. No gene is listed for this step.
12) Glyoxylate + Acetyl-CoA <=> L-Malyl-CoA. Reaction R00473. No gene is listed for this step.
13) L-Malyl-CoA <=> (S)-Malate. Reaction R10612. No gene is listed for this step.
14) (S)-Malate <=> Oxaloacetate. Reaction R00342 (B7C62_22725), as in step 10 of module M00009.

Phenylacetate degradation, phenylaxetate => acetyl-CoA/succinyl-CoA (module M00878, partly present):
1) Phenylacetic acid <=> Phenylacetyl-CoA. ATP + Phenylacetic acid + CoA <=> AMP + Diphosphate + Phenylacetyl-CoA (R02539, EC 6.2.1.30). Catalysed by phenylacetate-CoA ligase: B7C62_00560.
2) Phenylacetyl-CoA <=> 2-(1,2-Epoxy-1,2-dihydrophenyl)acetyl-CoA. Phenylacetyl-CoA + Oxygen + NADPH + H+ <=> 2-(1,2-Epoxy-1,2-dihydrophenyl)acetyl-CoA + H2O + NADP+ (R09838, EC 1.14.13.149). Catalysed by ring-1,2-phenylacetyl-CoA epoxidase subunit PaaA: B7C62_16700; ring-1,2-phenylacetyl-CoA epoxidase subunit PaaB: B7C62_16705; ring-1,2-phenylacetyl-CoA epoxidase subunit PaaC: B7C62_16710; ring-1,2-phenylacetyl-CoA epoxidase subunit PaaD: B7C62_16715; ring-1,2-phenylacetyl-CoA epoxidase subunit PaaE: B7C62_16720.
3) 2-(1,2-Epoxy-1,2-dihydrophenyl)acetyl-CoA <=> 2-Oxepin-2(3H)-ylideneacetyl-CoA (R09837, EC 5.3.3.18). Catalysed by 2-(1,2-epoxy-1,2-dihydrophenyl)acetyl-CoA isomerase: B7C62_21025, B7C62_24525.
4) 2-Oxepin-2(3H)-ylideneacetyl-CoA <=> 3-Oxo-5,6-dehydrosuberyl-CoA semialdehyde. Reaction R09836. No gene is listed for this step.
5) 3-Oxo-5,6-dehydrosuberyl-CoA semialdehyde <=> 3-Oxo-5,6-dehydrosuberyl-CoA. Reaction R09820. No gene is listed for this step.
6) 3-Oxo-5,6-dehydrosuberyl-CoA <=> 5-Carboxy-2-pentenoyl-CoA. 3-Oxo-5,6-dehydrosuberyl-CoA + CoA <=> 5-Carboxy-2-pentenoyl-CoA + Acetyl-CoA (R09839, EC 2.3.1.223). Catalysed by 2-(1,2-epoxy-1,2-dihydrophenyl)acetyl-CoA isomerase: B7C62_21025, B7C62_24525.
7) 5-Carboxy-2-pentenoyl-CoA <=> (3S)-3-Hydroxyadipyl-CoA. 5-Carboxy-2-pentenoyl-CoA + H2O <=> (3S)-3-Hydroxyadipyl-CoA (R06942, EC 4.2.1.17). Catalysed by enoyl-CoA hydratase: B7C62_26215, B7C62_31355; 3-hydroxyacyl-CoA dehydrogenase / enoyl-CoA hydratase / 3-hydroxybutyryl-CoA epimerase: B7C62_32545.
8) (3S)-3-Hydroxyadipyl-CoA <=> 3-Oxoadipyl-CoA. (3S)-3-Hydroxyadipyl-CoA + NAD+ <=> 3-Oxoadipyl-CoA + NADH + H+ (R06941, EC 1.1.1.157, 1.1.1.35). Catalysed by 3-hydroxybutyryl-CoA dehydrogenase: B7C62_00890, B7C62_04615, B7C62_25845, B7C62_30235, B7C62_31685; 3-hydroxyacyl-CoA dehydrogenase / enoyl-CoA hydratase / 3-hydroxybutyryl-CoA epimerase: B7C62_32545.
9) 3-Oxoadipyl-CoA <=> Succinyl-CoA. Succinyl-CoA + Acetyl-CoA <=> CoA + 3-Oxoadipyl-CoA (R00829, EC 2.3.1.16). Catalysed by acetyl-CoA acyltransferase: B7C62_06850, B7C62_08505, B7C62_08320, B7C62_29750.

Shikimate pathway, phosphoenolpyruvate + erythrose-4P => chorismate (module M00022, partly present):
1) Phosphoenolpyruvate + D-Erythrose 4-phosphate <=> 2-Dehydro-3-deoxy-D-arabino-heptonate 7-phosphate. Phosphoenolpyruvate + D-Erythrose 4-phosphate + H2O <=> 2-Dehydro-3-deoxy-D-arabino-heptonate 7-phosphate + Orthophosphate (R01826, EC 2.5.1.54). Catalysed by 3-deoxy-7-phosphoheptulonate synthase: B7C62_07375, B7C62_28810.
2) 2-Dehydro-3-deoxy-D-arabino-heptonate 7-phosphate <=> 3-Dehydroquinate. 2-Dehydro-3-deoxy-D-arabino-heptonate 7-phosphate <=> 3-Dehydroquinate + Orthophosphate (R03083, EC 4.2.3.4). Catalysed by shikimate kinase / 3-dehydroquinate synthase: B7C62_03995.
3) 3-Dehydroquinate <=> 3-Dehydroshikimate. 3-Dehydroquinate <=> 3-Dehydroshikimate + H2O (R03084, EC 4.2.1.10). Catalysed by 3-dehydroquinate dehydratase II: B7C62_03990.
4) 3-Dehydroshikimate <=> Shikimate. Reaction R02413. No gene is listed for this step.
5) Shikimate <=> Shikimate 3-phosphate. ATP + Shikimate <=> ADP + Shikimate 3-phosphate (R02412, EC 2.7.1.71). Catalysed by shikimate kinase / 3-dehydroquinate synthase: B7C62_03995.
6) Shikimate 3-phosphate <=> 5-O-(1-Carboxyvinyl)-3-phosphoshikimate. Phosphoenolpyruvate + Shikimate 3-phosphate <=> Orthophosphate + 5-O-(1-Carboxyvinyl)-3-phosphoshikimate (R03460, EC 2.5.1.19). Catalysed by 3-phosphoshikimate 1-carboxyvinyltransferase: B7C62_24895.
7) 5-O-(1-Carboxyvinyl)-3-phosphoshikimate <=> Chorismate. 5-O-(1-Carboxyvinyl)-3-phosphoshikimate <=> Chorismate + Orthophosphate (R01714, EC 4.2.3.5). Catalysed by chorismate synthase: B7C62_04000.

De novo pyrimidine biosynthesis, glutamine (+ PRPP) => UMP (module M00051, partly present):
1) L-Glutamine <=> Carbamoyl phosphate. Reaction R00575 (carB, B7C62_03940), as in step 2 of module M00978.
2) Carbamoyl phosphate <=> N-Carbamoyl-L-aspartate. Carbamoyl phosphate + L-Aspartate <=> Orthophosphate + N-Carbamoyl-L-aspartate (R01397, EC 2.1.3.2). Catalysed by aspartate carbamoyltransferase catalytic subunit: B7C62_03955.
3) N-Carbamoyl-L-aspartate <=> (S)-Dihydroorotate. (S)-Dihydroorotate + H2O <=> N-Carbamoyl-L-aspartate (R01993, EC 3.5.2.3). Catalysed by dihydroorotase: B7C62_03950.
4) (S)-Dihydroorotate <=> Orotate. (S)-Dihydroorotate + Quinone <=> Orotate + Hydroquinone (R01868, EC 1.3.5.2). Catalysed by dihydroorotate dehydrogenase: B7C62_03930.
5) Orotate + 5-Phospho-alpha-D-ribose 1-diphosphate <=> Orotidine 5'-phosphate. Orotidine 5'-phosphate + Diphosphate <=> Orotate + 5-Phospho-alpha-D-ribose 1-diphosphate (R01870, EC 2.4.2.10). Catalysed by orotate phosphoribosyltransferase: B7C62_15525.
6) Orotidine 5'-phosphate <=> UMP. Orotidine 5'-phosphate <=> UMP + CO2 (R00965, EC 4.1.1.23). Catalysed by orotidine-5'-phosphate decarboxylase: B7C62_03925.

F420 biosynthesis, archaea (module M00378, partly present):
1) 5-Amino-6-(1-D-ribitylamino)uracil <=> 5-Amino-5-(4-hydroxybenzyl)-6-(D-ribitylimino)-5,6-dihydrouracil. 5-Amino-6-(1-D-ribitylamino)uracil + L-Tyrosine + S-Adenosyl-L-methionine <=> 5-Amino-5-(4-hydroxybenzyl)-6-(D-ribitylimino)-5,6-dihydrouracil + Iminoglycine + L-Methionine + 5'-Deoxyadenosine (R12161, EC 2.5.1.147). Catalysed by FO synthase: fbiC (B7C62_13575).
2) 5-Amino-5-(4-hydroxybenzyl)-6-(D-ribitylimino)-5,6-dihydrouracil <=> 7,8-Didemethyl-8-hydroxy-5-deazariboflavin. 5-Amino-5-(4-hydroxybenzyl)-6-(D-ribitylimino)-5,6-dihydrouracil + S-Adenosyl-L-methionine <=> 7,8-Didemethyl-8-hydroxy-5-deazariboflavin + Ammonia + L-Methionine + 5'-Deoxyadenosine (R12162, EC 4.3.1.32). Catalysed by FO synthase: fbiC.
3) New starting compound: (2S)-2-Phospholactate <=> (2S)-Lactyl-2-diphospho-5'-guanosine. (2S)-2-Phospholactate + GTP <=> (2S)-Lactyl-2-diphospho-5'-guanosine + Diphosphate (R09397, EC 2.7.7.68). Catalysed by 2-phospho-L-lactate/phosphoenolpyruvate guanylyltransferase: B7C62_27190.
4) (2S)-Lactyl-2-diphospho-5'-guanosine + 7,8-Didemethyl-8-hydroxy-5-deazariboflavin <=> Coenzyme F420-0. 7,8-Didemethyl-8-hydroxy-5-deazariboflavin + (2S)-Lactyl-2-diphospho-5'-guanosine <=> Coenzyme F420-0 + GMP (R09398, EC 2.7.8.28). Catalysed by LPPG:FO 2-phospho-L-lactate transferase: B7C62_12010.
5) Coenzyme F420-0 <=> Coenzyme F420-1. Coenzyme F420-0 + GTP + L-Glutamate <=> Coenzyme F420-1 + GDP + Orthophosphate (R09399, EC 6.3.2.31). Catalysed by coenzyme F420-0:L-glutamate ligase / coenzyme F420-1:gamma-L-glutamate ligase: B7C62_12850; dehydro coenzyme F420 reductase / coenzyme F420-0:L-glutamate ligase / coenzyme F420-1:gamma-L-glutamate ligase: B7C62_12015.
6) Coenzyme F420-1 <=> Coenzyme F420. Coenzyme F420-1 + GTP + L-Glutamate <=> Coenzyme F420 + GDP + Orthophosphate (R09400, EC 6.3.2.34). Catalysed by coenzyme F420-0:L-glutamate ligase / coenzyme F420-1:gamma-L-glutamate ligase: B7C62_12850; dehydro coenzyme F420 reductase / coenzyme F420-0:L-glutamate ligase / coenzyme F420-1:gamma-L-glutamate ligase: B7C62_12015.

Thiamine biosynthesis, prokaryotes, AIR (+ DXP/glycine) => TMP/TPP (module M00895, partly present):
1) Sulfur-carrier protein <=> Adenylyl-[sulfur-carrier protein]. Reaction R07459. No gene is listed for this step.
2) Adenylyl-[sulfur-carrier protein] <=> Thiocarboxy-[sulfur-carrier protein]. Reaction R07461. No gene is listed for this step.
3) New starting compound: Glycine <=> Iminoglycine. Glycine + Oxygen <=> Iminoglycine + Hydrogen peroxide (R07463, EC 1.4.3.19). Catalysed by glycine oxidase: B7C62_07335.
4) 1-Deoxy-D-xylulose 5-phosphate + Iminoglycine + Thiocarboxy-[sulfur-carrier protein] <=> 2-[(2R,5Z)-2-Carboxy-4-methylthiazol-5(2H)-ylidene]ethyl phosphate. 1-Deoxy-D-xylulose 5-phosphate + Iminoglycine + Thiocarboxy-[sulfur-carrier protein] <=> 2-[(2R,5Z)-2-Carboxy-4-methylthiazol-5(2H)-ylidene]ethyl phosphate + Sulfur-carrier protein + 2 H2O (R10247, EC 2.8.1.10). Catalysed by thiazole synthase: B7C62_07345.
5) 2-[(2R,5Z)-2-Carboxy-4-methylthiazol-5(2H)-ylidene]ethyl phosphate <=> 2-(2-Carboxy-4-methylthiazol-5-yl)ethyl phosphate. Reaction R09977. No gene is listed for this step.
6) New starting compound: Aminoimidazole ribotide <=> 4-Amino-2-methyl-5-(phosphooxymethyl)pyrimidine. Aminoimidazole ribotide + S-Adenosyl-L-methionine <=> 4-Amino-2-methyl-5-(phosphooxymethyl)pyrimidine + 5'-Deoxyadenosine + L-Methionine + Formate + CO (R03472, EC 4.1.99.17). Catalysed by phosphomethylpyrimidine synthase: B7C62_17510.
7) 4-Amino-2-methyl-5-(phosphooxymethyl)pyrimidine <=> 4-Amino-5-hydroxymethyl-2-methylpyrimidine diphosphate. ATP + 4-Amino-2-methyl-5-(phosphooxymethyl)pyrimidine <=> ADP + 4-Amino-5-hydroxymethyl-2-methylpyrimidine diphosphate (R04509, EC 2.7.4.7). Catalysed by hydroxymethylpyrimidine/phosphomethylpyrimidine kinase: B7C62_27220.
8) 4-Amino-5-hydroxymethyl-2-methylpyrimidine diphosphate + 2-(2-Carboxy-4-methylthiazol-5-yl)ethyl phosphate <=> Thiamin monophosphate. 4-Amino-5-hydroxymethyl-2-methylpyrimidine diphosphate + 2-(2-Carboxy-4-methylthiazol-5-yl)ethyl phosphate <=> Thiamin monophosphate + Diphosphate + CO2 (R10712, EC 2.5.1.3). Catalysed by thiamine-phosphate pyrophosphorylase: B7C62_07315.
9) Thiamin monophosphate <=> Thiamin diphosphate. ATP + Thiamin monophosphate <=> ADP + Thiamin diphosphate (R00617, EC 2.7.4.16). Catalysed by thiamine-monophosphate kinase: B7C62_27215.

NAD biosynthesis, tryptophan => quinolinate => NAD (module M00912, partly present):
1) L-Tryptophan <=> L-Formylkynurenine. L-Tryptophan + Oxygen <=> L-Formylkynurenine (R00678, EC 1.13.11.11). Catalysed by tryptophan 2,3-dioxygenase: B7C62_15500.
2) L-Formylkynurenine <=> L-Kynurenine. Reaction R01959. No gene is listed for this step.
3) L-Kynurenine <=> 3-Hydroxy-L-kynurenine. Reaction R01960. No gene is listed for this step.
4) 3-Hydroxy-L-kynurenine <=> 3-Hydroxyanthranilate. 3-Hydroxy-L-kynurenine + H2O <=> 3-Hydroxyanthranilate + L-Alanine (R02668, EC 3.7.1.3). Catalysed by kynureninase: B7C62_15495.
5) 3-Hydroxyanthranilate <=> 2-Amino-3-carboxymuconate semialdehyde. Reaction R02665. No gene is listed for this step.
6) 2-Amino-3-carboxymuconate semialdehyde <=> Quinolinate. Quinolinate + H2O <=> 2-Amino-3-carboxymuconate semialdehyde (R04293). Non-enzymatic.
7) Quinolinate <=> Nicotinate D-ribonucleotide. Reaction R03348 (B7C62_14425), as in step 3 of module M00115.
8) Nicotinate D-ribonucleotide <=> Deamino-NAD+. Reaction R03005 (B7C62_09550, B7C62_05595), as in step 4 of module M00115.
9) Deamino-NAD+ <=> NAD+. Reaction R00257 (B7C62_08025), as in step 5 of module M00115.

Pyrimidine degradation, uracil => beta-alanine, thymine => 3-aminoisobutanoate (module M00046, partly present):
1) Uracil <=> 5,6-Dihydrouracil. Reaction R00978 or R00977. No gene is listed for this step.
2) 5,6-Dihydrouracil <=> 3-Ureidopropionate. 5,6-Dihydrouracil + H2O <=> 3-Ureidopropionate (R02269, EC 3.5.2.2). Catalysed by dihydropyrimidinase: B7C62_30910.
3) 3-Ureidopropionate <=> beta-Alanine. 3-Ureidopropionate + H2O <=> beta-Alanine + CO2 + Ammonia (R00905, EC 3.5.1.6). Catalysed by beta-ureidopropionase: B7C62_30900; beta-ureidopropionase / N-carbamoyl-L-amino-acid hydrolase: B7C62_12220.
4) New starting compound: Thymine <=> (R)-5,6-Dihydrothymine. Reaction R01415 or R11026. No gene is listed for this step.
5) (R)-5,6-Dihydrothymine <=> (R)-3-Ureidoisobutyrate. (R)-5,6-Dihydrothymine + H2O <=> (R)-3-Ureidoisobutyrate (R03055, EC 3.5.2.2). Catalysed by dihydropyrimidinase: B7C62_30910.
6) (R)-3-Ureidoisobutyrate <=> (R)-3-Amino-2-methylpropanoate. (R)-3-Ureidoisobutyrate + H2O <=> (R)-3-Amino-2-methylpropanoate + CO2 + Ammonia (R04666, EC 3.5.1.6). Catalysed by beta-ureidopropionase: B7C62_30900; beta-ureidopropionase / N-carbamoyl-L-amino-acid hydrolase: B7C62_12220.

Tyrosine degradation, tyrosine => homogentisate (module M00044, partly present):
1) L-Tyrosine <=> 3-(4-Hydroxyphenyl)pyruvate. L-Tyrosine + 2-Oxoglutarate <=> 3-(4-Hydroxyphenyl)pyruvate + L-Glutamate (R00734, EC 2.6.1.1, 2.6.1.9). Catalysed by aspartate aminotransferase: B7C62_16055, B7C62_21815; histidinol-phosphate aminotransferase: B7C62_06105, B7C62_07040, B7C62_17535.
2) 3-(4-Hydroxyphenyl)pyruvate <=> Homogentisate. 3-(4-Hydroxyphenyl)pyruvate + Oxygen <=> Homogentisate + CO2 (R02521, EC 1.13.11.27). Catalysed by 4-hydroxyphenylpyruvate dioxygenase: B7C62_11370.
3) Homogentisate <=> 4-Maleylacetoacetate. Homogentisate + Oxygen <=> 4-Maleylacetoacetate (R02519, EC 1.13.11.5). Catalysed by homogentisate 1,2-dioxygenase: B7C62_05315.
4) 4-Maleylacetoacetate <=> 4-Fumarylacetoacetate. Reaction R03181. No gene is listed for this step.
5) 4-Fumarylacetoacetate <=> Acetoacetate + Fumarate. Acetoacetate + Fumarate <=> 4-Fumarylacetoacetate + H2O (R01364, EC 3.7.1.2). Catalysed by fumarylacetoacetase: B7C62_21420.

Pantothenate biosynthesis, valine/L-aspartate => pantothenate (module M00119, partly present):
1) L-Valine <=> 3-Methyl-2-oxobutanoic acid. Reaction R01214 (B7C62_04270, B7C62_26835), as in step 5 of module M00019.
2) 3-Methyl-2-oxobutanoic acid <=> 2-Dehydropantoate. 5,10-Methylenetetrahydrofolate + 3-Methyl-2-oxobutanoic acid + H2O <=> Tetrahydrofolate + 2-Dehydropantoate (R01226, EC 2.1.2.11). Catalysed by 3-methyl-2-oxobutanoate hydroxymethyltransferase: B7C62_08050.
3) 2-Dehydropantoate <=> (R)-Pantoate. Reaction R02472. No gene is listed for this step.
